AGORA2 Streptococcus agalactiae GB00555: Propanoate metabolism
Organism: Streptococcus agalactiae GB00555
10 reactions and 18 genes.

reaction | equation | compartment | EC | gene rule | PMID
2HBO: 2-Hydroxybutyrate:NAD+ Oxidoreductase | 2-Hydroxybutyrate + NAD+ <-> 2-Oxobutanoate + H+ + NADH | cytosol | 1.1.1.27 | SAG0328_RS120920 or QOR44_RS04470 [WP_000127487.1] or SAG0328_RS118855 or WP_000197055.1 | -
OBTFL: 2-Oxobutanoate formate lyase | 2-Oxobutanoate + CoA -> Formate + Propanoyl-CoA | cytosol | 2.3.1.54 | SAG0328_RS115865 or SAG0328_RS112785 | -
PPCOACAT: Propanoyl-CoA:acetyl-CoA C-acyltransferase | choloyl-CoA(4-) + Propanoyl-CoA <-> 3alpha,7alpha,12alpha-trihydroxy-24-oxo-5beta-cholestan-26-oyl-CoA(4-) + CoA | cytosol | - | WP_000136503.1 | -
PTA2: Phosphate acetyltransferase | phosphate + Propanoyl-CoA -> CoA + Propanoyl phosphate | cytosol | 2.3.1.8 | SAG0328_RS115305 or WP_032455489.1 | -
PPAKr: Propionate kinase | ADP + Propanoyl phosphate <-> ATP + Propionate | cytosol | 2.7.2.1 | SAG0328_RS113725 or WP_000047534.1 | -
PYRCT: S 2 Methyl 3 oxopropanoyl CoA pyruvate carboxyltransferase | (S)-methylmalonyl-CoA(5-) + Pyruvate <-> Oxaloacetate + Propanoyl-CoA | cytosol | - | SAG0328_RS118585 or WP_001016473.1 | -
MALCOAPYRCT: Malonyl CoA pyruvate carboxytransferase | Malonyl-CoA + Pyruvate <-> Acetyl-CoA + Oxaloacetate | cytosol | - | WP_001016473.1 or SAG0328_RS118585 | -
AACOAT: Acetoacetyl Coenzyme A:Acetate Coa-Transferase | Acetoacetate + ATP + CoA -> Acetoacetyl-CoA + AMP + Diphosphate | cytosol | 6.2.1.16 | unknown gene and (SAG0328_RS117790 or WP_000894039.1) | -
BFAPT: ATP:branched-chain-fatty-acid 1-phosphotransferase | ATP + H+ + Isobutyrate, 2-Methylpropanoate <-> 2-Methylpropanoyl phosphate + ADP | cytosol | - | WP_000869696.1 | -
MMSAD5: 3-Oxopropanoate:NADP+ oxidoreductase (decarboxylating, CoA-acetylating) | CoA + 3-oxopropanoate + NADP+ <-> H+ + Malonyl-CoA + NADPH | cytosol | - | WP_000542450.1 or SAG0328_RS118620 | -